Glycerolipid metabolism in Streptococcus equi subsp. zooepidemicus
Subsystem of Path2Models BMID000000141620, a genome-scale metabolic model of Streptococcus equi subsp. zooepidemicus. It holds 10 reactions and 10 genes.
The model assigns no subsystems; reactions are grouped by the KEGG pathway of their KEGG reaction, so a group may be only a fragment of its pathway. Arrows are two-way because the pipeline did not curate directions.

1. UDPglucose:1,2-diacylglycerol 3-D-glucosyltransferase (MNXR57071_i), EC 2.4.1.157
   H(+) + UDP + 3-D-Glucosyl-1,2-diacylglycerol ⇌ UDP-D-glucose(2-) + 1,2-diacyl-sn-glycerol  (intracellular)
   Genes: SZO_05510

2. ATP:1,2-diacylglycerol 3-phosphotransferase (MNXR1417_i), EC 2.7.1.107
   H(+) + a 1,2-diacylglycerol-3-phosphate + ADP ⇌ ATP + 1,2-diacyl-sn-glycerol  (intracellular)
   Genes: SZO_05060

3. 1,2-diacyl-sn-glycerol 3-phosphate phosphohydrolase (MNXR4097_i), EC 3.1.3.4, 3.1.3.81
   1,2-diacyl-sn-glycerol + phosphate ⇌ a 1,2-diacylglycerol-3-phosphate + H2O  (intracellular)
   Genes: SZO_05060

4. acyl-CoA:1-acyl-sn-glycerol-3-phosphate 2-O-acyltransferase (MNXR7806_i), EC 2.3.1.51
   a 1,2-diacylglycerol-3-phosphate + CoA ⇌ 1-acyl-sn-glycerol 3-phosphate + acyl-CoA  (intracellular)
   Genes: SZO_13470

5. acyl-CoA:sn-glycerol-3-phosphate 1-O-acyltransferase (MNXR6027_i), EC 2.3.1.15
   CoA + 1-acyl-sn-glycerol 3-phosphate ⇌ acyl-CoA + sn-glycerol 3-phosphate(2-)  (intracellular)
   Genes: SZO_00230 or SZO_08220

6. ATP:glycerol 3-phosphotransferase (MNXR2771_i), EC 2.7.1.30
   H(+) + sn-glycerol 3-phosphate(2-) + ADP ⇌ ATP + alditol  (intracellular)
   Genes: SZO_03690

7. glycerol:NAD+ 2-oxidoreductase (MNXR2755_i), EC 1.1.1.1, 1.1.1.14, 1.1.1.287, 1.1.1.6, 1.1.99.22
   H(+) + NADH(2-) + glycerone ⇌ NAD(+) + alditol  (intracellular)
   Genes: SZO_18150

8. glycerol:NADP+ 2-oxidoreductase (glycerone-forming) (MNXR6857_i), EC 1.1.1.-, 1.1.1.156
   H(+) + glycerone + NADPH ⇌ NADP(+) + alditol  (intracellular)
   Genes: SZO_18150

9. sn-glycerol-3-phosphate phosphohydrolase (MNXR2452_i), EC 3.1.3.21
   H2O + sn-glycerol 3-phosphate(2-) ⇌ alditol + phosphate  (intracellular)
   Genes: SZO_03690

10. ATP:glycerone phosphotransferase (MNXR1537_i), EC 2.7.1.29
   H(+) + ADP + glycerone phosphate ⇌ ATP + glycerone  (intracellular)
   Genes: SZO_05640 or SZO_05660 or SZO_05670